# Cardiolipin Biosynthesis CL(i-12:0/i-19:0/i-18:0/i-14:0) (SMP0053548, PW054456)

Organism: Homo sapiens
Category: Disease

## Reactions
1. NADH + Dihydroxyacetone phosphate + Hydrogen Ion => NAD + Glycerol 3-phosphate; catalyst: Glycerol-3-phosphate dehydrogenase [NAD(+)], cytoplasmic (GPD1)
2. Isododecanoyl-CoA + Glycerol 3-phosphate => Coenzyme A + LPA(i-12:0/0:0); catalyst: Glycerol-3-phosphate acyltransferase 1, mitochondrial (GPAM)
3. LPA(i-12:0/0:0) + Isononadecanoyl-CoA => Coenzyme A + PA(i-12:0/i-19:0); catalyst: 1-acyl-sn-glycerol-3-phosphate acyltransferase epsilon (AGPAT5)
4. Cytidine triphosphate + PA(i-12:0/i-19:0) => CDP-DG(i-12:0/i-19:0) + Pyrophosphate; catalyst: Phosphatidate cytidylyltransferase 2 (CDS2); EC 2.7.7.41
5. CDP-DG(i-12:0/i-19:0) + Glycerol 3-phosphate => Cytidine monophosphate + PGP(i-12:0/i-19:0); catalyst: CDP-diacylglycerol--glycerol-3-phosphate 3-phosphatidyltransferase, mitochondrial (PGS1); EC 2.7.8.5
6. Water + PGP(i-12:0/i-19:0) => PG(i-12:0/i-19:0) + Phosphate; catalyst: Phosphatidylglycerophosphatase and protein-tyrosine phosphatase 1 (PTPMT1)
7. CDP-DG(i-18:0/i-14:0) + PG(i-12:0/i-19:0) => CL(i-12:0/i-19:0/i-18:0/i-14:0) + Cytidine monophosphate; catalyst: Cardiolipin synthase (CRLS1)

## Linked pathways
Glycolysis via Dihydroxyacetone phosphate

## Proteins
Phosphatidate cytidylyltransferase 2 (CDS2, O95674); Cardiolipin synthase (CRLS1, Q9UJA2); CDP-diacylglycerol--glycerol-3-phosphate 3-phosphatidyltransferase, mitochondrial (PGS1, Q32NB8); Glycerol-3-phosphate acyltransferase 1, mitochondrial (GPAM, Q9HCL2); Glycerol-3-phosphate dehydrogenase [NAD(+)], cytoplasmic (GPD1, P21695); Phosphatidylglycerophosphatase and protein-tyrosine phosphatase 1 (PTPMT1, Q8WUK0); 1-acyl-sn-glycerol-3-phosphate acyltransferase epsilon (AGPAT5, Q9NUQ2)

## Metabolites
CDP-DG(i-12:0/i-19:0); CDP-DG(i-18:0/i-14:0); CL(i-12:0/i-19:0/i-18:0/i-14:0); Coenzyme A; Cytidine monophosphate; Cytidine triphosphate; Dihydroxyacetone phosphate; Glycerol 3-phosphate; Hydrogen Ion; Isododecanoyl-CoA; Isononadecanoyl-CoA; LPA(i-12:0/0:0); NAD; NADH; PA(i-12:0/i-19:0); PG(i-12:0/i-19:0); PGP(i-12:0/i-19:0); Phosphate; Pyrophosphate; Water

## Summary
Cardiolipin (CL) is an important component of the inner mitochondrial membrane where it constitutes about 20% of the total lipid composition. It is essential for the optimal function of numerous enzymes that are involved in mitochondrial energy metabolism. (Wikipedia) Cardiolipin biosynthesis occurs mainly in the mitochondria, but there also exists an alternative synthesis route for CDP-diacylglycerol that takes place in the endoplasmic reticulum. This second route may supplement this pathway. All membrane-localized enzymes are coloured dark green in the image. First, dihydroxyacetone phosphate (or glycerone phosphate) from glycolysis is used by the cytosolic enzyme glycerol-3-phosphate dehydrogenase [NAD(+)] to synthesize sn-glycerol 3-phosphate. Second, the mitochondrial outer membrane enzyme glycerol-3-phosphate acyltransferase esterifies an acyl-group to the sn-1 position of sn-glycerol 3-phosphate to form 1-acyl-sn-glycerol 3-phosphate (lysophosphatidic acid or LPA). Third, the enzyme 1-acyl-sn-glycerol-3-phosphate acyltransferase converts LPA into phosphatidic acid (PA or 1,2-diacyl-sn-glycerol 3-phosphate) by esterifying an acyl-group to the sn-2 position of the glycerol backbone. PA is then transferred to the inner mitochondrial membrane to continue cardiolipin synthesis. Fourth, magnesium-dependent phosphatidate cytidylyltransferase catalyzes the conversion of PA into CDP-diacylglycerol. Fifth, CDP-diacylglycerol--glycerol-3-phosphate 3-phosphatidyltransferase synthesizes phosphatidylglycerophosphate (PGP). Sixth, phosphatidylglycerophosphatase and protein-tyrosine phosphatase dephosphorylates PGP to form phosphatidylglycerol (PG). Last, cardiolipin synthase catalyzes the synthesis of cardiolipin by transferring a phosphatidyl group from a second CDP-diacylglycerol to PG. It requires a divalent metal cation cofactor. Newly synthesized cardiolipins undergo remodeling, a process carried out by the enzyme tafazzin. A mutated tafazzin gene disrupts this post-synthetic remodeling and causes Barth syndrome (BTHS), an X-linked human disease (PMID: 16973164). BTHS patients seem to lack acyl specificity and consequently, many potential cardiolipin species can exist (PMID: 16226238).

## References
PMID 16678169, PMID 21173190, PMID 22409430, PMID 18238778, PMID 16460752, PMID 24549054, PMID 7772607, PMID 14702039, PMID 17974005